# Cardiolipin Biosynthesis CL(20:2(11Z,14Z)/22:6(4Z,7Z,10Z,13Z,16Z,19Z)/20:4(5Z,8Z,11Z,14Z)/14:0) (SMP0256161)

Organism: Homo sapiens
Category: Metabolite Pathway / Metabolic

## Summary
Cardiolipin (CL) is an important component of the inner mitochondrial membrane where it constitutes about 20% of the total lipid composition. It is essential for the optimal function of numerous enzymes that are involved in mitochondrial energy metabolism (Wikipedia). Cardiolipin biosynthesis occurs mainly in the mitochondria, but there also exists an alternative synthesis route for CDP-diacylglycerol that takes place in the endoplasmic reticulum. This second route may supplement this pathway. All membrane-localized enzymes are coloured dark green in the image. First, dihydroxyacetone phosphate (or glycerone phosphate) from glycolysis is used by the cytosolic enzyme glycerol-3-phosphate dehydrogenase [NAD(+)] to synthesize sn-glycerol 3-phosphate. Second, the mitochondrial outer membrane enzyme glycerol-3-phosphate acyltransferase esterifies an acyl-group to the sn-1 position of sn-glycerol 3-phosphate to form 1-acyl-sn-glycerol 3-phosphate (lysophosphatidic acid or LPA). Third, the enzyme 1-acyl-sn-glycerol-3-phosphate acyltransferase converts LPA into phosphatidic acid (PA or 1,2-diacyl-sn-glycerol 3-phosphate) by esterifying an acyl-group to the sn-2 position of the glycerol backbone. PA is then transferred to the inner mitochondrial membrane to continue cardiolipin synthesis. Fourth, magnesium-dependent phosphatidate cytidylyltransferase catalyzes the conversion of PA into CDP-diacylglycerol. Fifth, CDP-diacylglycerol--glycerol-3-phosphate 3-phosphatidyltransferase synthesizes phosphatidylglycerophosphate (PGP). Sixth, phosphatidylglycerophosphatase and protein-tyrosine phosphatase dephosphorylates PGP to form phosphatidylglycerol (PG). Last, cardiolipin synthase catalyzes the synthesis of cardiolipin by transferring a phosphatidyl group from a second CDP-diacylglycerol to PG. It requires a divalent metal cation cofactor.

## Reactions among these elements
1. Dihydroxyacetone phosphate + NADH => Glycerol 3-phosphate + NAD; catalyst: Glycerol-3-phosphate dehydrogenase [NAD(+)], cytoplasmic (GPD1)
2. Eicosadienoyl-CoA + Glycerol 3-phosphate => Coenzyme A + LysoPA(20:2(11Z,14Z)/0:0); catalyst: Glycerol-3-phosphate acyltransferase (GPAM)
3. LysoPA(20:2(11Z,14Z)/0:0) + Docosahexaenoyl-CoA => Coenzyme A + PA(20:2(11Z,14Z)/22:6(4Z,7Z,10Z,13Z,16Z,19Z)); catalyst: 1-Acyl-sn-glycerol-3-phosphate acyltransferase epsilon

## Proteins
Glycerol-3-phosphate dehydrogenase [NAD(+)], cytoplasmic (GPD1, P21695); 1-Acyl-sn-glycerol-3-phosphate acyltransferase epsilon (AGPAT5, Q9NUQ2); Phosphatidate cytidylyltransferase 2 (CDS2, O95674); CDP-diacylglycerol--glycerol-3-phosphate 3-phosphatidyltransferase, mitochondrial (PGS1, Q32NB8); Phosphatidylglycerophosphatase and protein-tyrosine phosphatase 1 (PTPMT1, Q8WUK0); Cardiolipin synthase (CRLS1, Q9UJA2); Glycerol-3-phosphate acyltransferase

## Genes in the diagram
GPAM

## Metabolites
Coenzyme A; Cytidine monophosphate; Cytidine triphosphate; Dihydroxyacetone phosphate; Docosahexaenoyl-CoA; Eicosadienoyl-CoA; Glycerol 3-phosphate; Hydrogen Ion; LysoPA(20:2(11Z,14Z)/0:0); NAD; NADH; PA(20:2(11Z,14Z)/22:6(4Z,7Z,10Z,13Z,16Z,19Z)); PG(16:0/16:0); Phosphate; Pyrophosphate; Water

## References
PMID 16678169, PMID 21173190, PMID 22409430, PMID 16460752, PMID 24549054, PMID 7772607, PMID 14702039, PMID 17974005